MetaCyc:L-glutamate degradation IV in an organism or community that the file does not name
Subsystem of Model Exported from COBRA Toolbox (emilpaulitz/PCM), a genome-scale metabolic model of an organism or community that the file does not name. It holds 4 reactions.

1. L-glutamate 1-carboxy-lyase (4-aminobutanoate-forming) (R00261), EC 4.1.1.15
   Glutamate + H+, proton + 0.447731 prot_standard => 4-Aminobutanoate + CO2, carbon dioxide  (chloroplast)
   Note: Evidence and GPR from Uniprot or BRENDA

2. 4-aminobutanoate:2-oxoglutarate aminotransferase (R01648), EC 2.6.1.19
   alpha-Ketoglutarate, 2-Oxoglutarate + H+, proton + 4-Aminobutanoate + 0.447731 prot_standard => Glutamate + Succinate semialdehyde  (chloroplast)
   Note: Evidence and GPR from Uniprot or BRENDA

3. 4-aminobutanoate:2-oxoglutarate aminotransferase (reversible) (R01648_REV), EC 2.6.1.19
   Glutamate + Succinate semialdehyde + 0.447731 prot_standard => alpha-Ketoglutarate, 2-Oxoglutarate + H+, proton + 4-Aminobutanoate  (chloroplast)
   Note: Evidence and GPR from Uniprot or BRENDA

4. succinate-semialdehyde:NAD+ oxidoreductase (R00713), EC 1.2.1.16, 1.2.1.24
   H2O, water + Succinate semialdehyde + Nicotinamide adenine dinucleotide + 0.447731 prot_standard => Nicotinamide adenine dinucleotide - reduced + Succinate + H+, proton  (chloroplast)
   Note: Evidence and GPR from Uniprot or BRENDA